Pathway: Integrated stress response (ISR) signaling pathway - Rickettsia amblyommatis GAT-30V
KEGG pathway ram04156
Organism: Rickettsia amblyommatis GAT-30V (Prokaryotes > Bacteria > Alphaproteobacteria > Rickettsia)
Derived from the reference map by orthology, which does not show that the pathway is active here.
Class: Cellular Processes > Cell growth and death

[Genes]
* dnaK (MCE_01870): molecular chaperone DnaK [K04043]
* groEL (MCE_06360): chaperonin GroEL [K04077; EC 5.6.1.7]
* MCE_00090: molecular chaperone HtpG [K04079]
